Cardiolipin Biosynthesis CL(14:0/22:6(4Z,7Z,10Z,13Z,16Z,19Z)/20:2(11Z,14Z)/18:4(6Z,9Z,12Z,15Z)) (SMP0221437)

Organism: Homo sapiens
Category: Metabolite Pathway / Metabolic

Description
Cardiolipin (CL) is an important component of the inner mitochondrial membrane where it constitutes about 20% of the total lipid composition. It is essential for the optimal function of numerous enzymes that are involved in mitochondrial energy metabolism (Wikipedia). Cardiolipin biosynthesis occurs mainly in the mitochondria, but there also exists an alternative synthesis route for CDP-diacylglycerol that takes place in the endoplasmic reticulum. This second route may supplement this pathway. All membrane-localized enzymes are coloured dark green in the image. First, dihydroxyacetone phosphate (or glycerone phosphate) from glycolysis is used by the cytosolic enzyme glycerol-3-phosphate dehydrogenase [NAD(+)] to synthesize sn-glycerol 3-phosphate. Second, the mitochondrial outer membrane enzyme glycerol-3-phosphate acyltransferase esterifies an acyl-group to the sn-1 position of sn-glycerol 3-phosphate to form 1-acyl-sn-glycerol 3-phosphate (lysophosphatidic acid or LPA). Third, the enzyme 1-acyl-sn-glycerol-3-phosphate acyltransferase converts LPA into phosphatidic acid (PA or 1,2-diacyl-sn-glycerol 3-phosphate) by esterifying an acyl-group to the sn-2 position of the glycerol backbone. PA is then transferred to the inner mitochondrial membrane to continue cardiolipin synthesis. Fourth, magnesium-dependent phosphatidate cytidylyltransferase catalyzes the conversion of PA into CDP-diacylglycerol. Fifth, CDP-diacylglycerol--glycerol-3-phosphate 3-phosphatidyltransferase synthesizes phosphatidylglycerophosphate (PGP). Sixth, phosphatidylglycerophosphatase and protein-tyrosine phosphatase dephosphorylates PGP to form phosphatidylglycerol (PG). Last, cardiolipin synthase catalyzes the synthesis of cardiolipin by transferring a phosphatidyl group from a second CDP-diacylglycerol to PG. It requires a divalent metal cation cofactor.

Proteins
Glycerol-3-phosphate dehydrogenase [NAD(+)], cytoplasmic (GPD1, P21695); 1-Acyl-sn-glycerol-3-phosphate acyltransferase epsilon (AGPAT5, Q9NUQ2); Phosphatidate cytidylyltransferase 2 (CDS2, O95674); CDP-diacylglycerol--glycerol-3-phosphate 3-phosphatidyltransferase, mitochondrial (PGS1, Q32NB8); Phosphatidylglycerophosphatase and protein-tyrosine phosphatase 1 (PTPMT1, Q8WUK0); Cardiolipin synthase (CRLS1, Q9UJA2); Glycerol-3-phosphate acyltransferase

Genes in the diagram
GPAM

Metabolites
CDP-DG(14:0/18:1(9Z)); Coenzyme A; Cytidine monophosphate; Cytidine triphosphate; Dihydroxyacetone phosphate; Glycerol 3-phosphate; Hydrogen Ion; LysoPA(14:0/0:0); NAD; NADH; Oleoyl-CoA; PA(14:0/18:1(9Z)); PG(16:0/16:0); PGP(14:0/18:1(9Z)); Phosphate; Pyrophosphate; Tetradecanoyl-CoA ; Water

Reactions among these elements
1. Dihydroxyacetone phosphate + NADH => Glycerol 3-phosphate + NAD; catalyst: Glycerol-3-phosphate dehydrogenase [NAD(+)], cytoplasmic (GPD1)
2. CDP-DG(14:0/18:1(9Z)) + Glycerol 3-phosphate => PGP(14:0/18:1(9Z)) + Cytidine monophosphate; catalyst: CDP-diacylglycerol--glycerol-3-phosphate 3-phosphatidyltransferase, mitochondrial
3. Tetradecanoyl-CoA  + Glycerol 3-phosphate => Coenzyme A + LysoPA(14:0/0:0); catalyst: Glycerol-3-phosphate acyltransferase (GPAM), glycerol-3-phosphate acyltransferase
4. LysoPA(14:0/0:0) + Oleoyl-CoA => Coenzyme A + PA(14:0/18:1(9Z)); catalyst: 1-Acyl-sn-glycerol-3-phosphate acyltransferase epsilon

References
PMID 16678169, PMID 21173190, PMID 22409430, PMID 18238778, PMID 16460752, PMID 24549054, PMID 7772607, PMID 14702039, PMID 17974005